Pathway: Phenazine biosynthesis - Methylobacterium sp. NI91
KEGG pathway meni00405
Organism: Methylobacterium sp. NI91 (Prokaryotes > Bacteria > Alphaproteobacteria > Methylobacterium)
The steps and any description are KEGG's general ones. This genome's genes are matched to them by orthology.
Class: Metabolism > Biosynthesis of other secondary metabolites

Reactions:
- (5S,6S)-6-Amino-5-hydroxycyclohexa-1,3-diene-1-carboxylate <=> (1R,6S)-6-Amino-5-oxocyclohex-2-ene-1-carboxylate (R09707, EC 5.3.3.17). Catalysed by trans-2,3-dihydro-3-hydroxyanthranilate isomerase: GU700_12135.
- Chorismate => Anthranilate. Chorismate + L-Glutamine <=> Anthranilate + Pyruvate + L-Glutamate (R00986, EC 4.1.3.27). Catalysed by anthranilate synthase component I: trpE (GU700_23430); anthranilate synthase component II: GU700_23435.
